Cardiolipin Biosynthesis CL(16:0/20:4(5Z,8Z,11Z,14Z)/16:1(9Z)/20:4(5Z,8Z,11Z,14Z)) (SMP0027310, PW028187)

Organism: Homo sapiens
Category: Metabolic

Description
Cardiolipin (CL) is an important component of the inner mitochondrial membrane where it constitutes about 20% of the total lipid composition. It is essential for the optimal function of numerous enzymes that are involved in mitochondrial energy metabolism. (Wikipedia) Cardiolipin biosynthesis occurs mainly in the mitochondria, but there also exists an alternative synthesis route for CDP-diacylglycerol that takes place in the endoplasmic reticulum. This second route may supplement this pathway. All membrane-localized enzymes are coloured dark green in the image. First, dihydroxyacetone phosphate (or glycerone phosphate) from glycolysis is used by the cytosolic enzyme glycerol-3-phosphate dehydrogenase [NAD(+)] to synthesize sn-glycerol 3-phosphate. Second, the mitochondrial outer membrane enzyme glycerol-3-phosphate acyltransferase esterifies an acyl-group to the sn-1 position of sn-glycerol 3-phosphate to form 1-acyl-sn-glycerol 3-phosphate (lysophosphatidic acid or LPA). Third, the enzyme 1-acyl-sn-glycerol-3-phosphate acyltransferase converts LPA into phosphatidic acid (PA or 1,2-diacyl-sn-glycerol 3-phosphate) by esterifying an acyl-group to the sn-2 position of the glycerol backbone. PA is then transferred to the inner mitochondrial membrane to continue cardiolipin synthesis. Fourth, magnesium-dependent phosphatidate cytidylyltransferase catalyzes the conversion of PA into CDP-diacylglycerol. Fifth, CDP-diacylglycerol--glycerol-3-phosphate 3-phosphatidyltransferase synthesizes phosphatidylglycerophosphate (PGP). Sixth, phosphatidylglycerophosphatase and protein-tyrosine phosphatase dephosphorylates PGP to form phosphatidylglycerol (PG). Last, cardiolipin synthase catalyzes the synthesis of cardiolipin by transferring a phosphatidyl group from a second CDP-diacylglycerol to PG. It requires a divalent metal cation cofactor.

Steps
1. NADH + Dihydroxyacetone phosphate + Hydrogen Ion => NAD + Glycerol 3-phosphate; enzyme: Glycerol-3-phosphate dehydrogenase [NAD(+)], cytoplasmic (GPD1)
2. Palmityl-CoA + Glycerol 3-phosphate => Coenzyme A + LPA(16:0/0:0); enzyme: Glycerol-3-phosphate acyltransferase 1, mitochondrial (GPAM)
3. Arachidonyl-CoA + LPA(16:0/0:0) => Coenzyme A + PA(16:0/20:4(5Z,8Z,11Z,14Z)); enzyme: 1-acyl-sn-glycerol-3-phosphate acyltransferase epsilon (AGPAT5)
4. Cytidine triphosphate + PA(16:0/20:4(5Z,8Z,11Z,14Z)) => CDP-DG(16:0/20:4(5Z,8Z,11Z,14Z)) + Pyrophosphate; enzyme: Phosphatidate cytidylyltransferase 2 (CDS2); EC 2.7.7.41
5. CDP-DG(16:0/20:4(5Z,8Z,11Z,14Z)) + Glycerol 3-phosphate => Cytidine monophosphate + PGP(16:0/20:4(5Z,8Z,11Z,14Z)); enzyme: CDP-diacylglycerol--glycerol-3-phosphate 3-phosphatidyltransferase, mitochondrial (PGS1); EC 2.7.8.5
6. Water + PGP(16:0/20:4(5Z,8Z,11Z,14Z)) => PG(16:0/20:4(5Z,8Z,11Z,14Z)) + Phosphate; enzyme: Phosphatidylglycerophosphatase and protein-tyrosine phosphatase 1 (PTPMT1)
7. PG(16:0/20:4(5Z,8Z,11Z,14Z)) + CDP-DG(16:1(9Z)/20:4(5Z,8Z,11Z,14Z)) => Cytidine monophosphate + CL(16:0/20:4(5Z,8Z,11Z,14Z)/16:1(9Z)/20:4(5Z,8Z,11Z,14Z)); enzyme: Cardiolipin synthase (CRLS1)

Linked pathways
Glycolysis via Dihydroxyacetone phosphate

Proteins
Phosphatidate cytidylyltransferase 2 (CDS2, O95674); Cardiolipin synthase (CRLS1, Q9UJA2); CDP-diacylglycerol--glycerol-3-phosphate 3-phosphatidyltransferase, mitochondrial (PGS1, Q32NB8); Glycerol-3-phosphate acyltransferase 1, mitochondrial (GPAM, Q9HCL2); Glycerol-3-phosphate dehydrogenase [NAD(+)], cytoplasmic (GPD1, P21695); Phosphatidylglycerophosphatase and protein-tyrosine phosphatase 1 (PTPMT1, Q8WUK0); 1-acyl-sn-glycerol-3-phosphate acyltransferase epsilon (AGPAT5, Q9NUQ2)

Metabolites
Arachidonyl-CoA; CDP-DG(16:0/20:4(5Z,8Z,11Z,14Z)); CDP-DG(16:1(9Z)/20:4(5Z,8Z,11Z,14Z)); CL(16:0/20:4(5Z,8Z,11Z,14Z)/16:1(9Z)/20:4(5Z,8Z,11Z,14Z)); Coenzyme A; Cytidine monophosphate; Cytidine triphosphate; Dihydroxyacetone phosphate; Glycerol 3-phosphate; Hydrogen Ion; LPA(16:0/0:0); NAD; NADH; PA(16:0/20:4(5Z,8Z,11Z,14Z)); PG(16:0/20:4(5Z,8Z,11Z,14Z)); PGP(16:0/20:4(5Z,8Z,11Z,14Z)); Palmityl-CoA; Phosphate; Pyrophosphate; Water

References
PMID 16678169, PMID 21173190, PMID 22409430, PMID 18238778, PMID 16460752, PMID 24549054, PMID 7772607, PMID 14702039, PMID 17974005